One subsystem of SRR9205540.asm1 (Gibbons-Lab/2021_microbiome_course_data), a genome-scale metabolic model of an organism or community that the file does not name: 6 reactions and 4 genes.
The model file names no subsystems; reactions are grouped by the subsystem or pathway that their identifiers have in BiGG, VMH, KEGG or MetaCyc, so a group may be only a fragment of its pathway.

1. A6PAG
   ATP + D-Galactose => ADP + D-Galactose 6-phosphate + H+  (cytosol)

2. CD6P
   CTP + D-Fructose 6-phosphate => CDP + D-Fructose 1,6-bisphosphate + H+  (cytosol)
   Genes: k141_19_118

3. D Fructose 1 phosphate D glyceraldehyde 3 phosphate lyase, EC 4.1.2.13
   D-Fructose 1-phosphate <=> Dihydroxyacetone phosphate + D-Glyceraldehyde  (cytosol)
   Genes: k141_44_213

4. ID6P
   D-Fructose 6-phosphate + ITP => D-Fructose 1,6-bisphosphate + H+ + IDP  (cytosol)
   Genes: k141_19_118

5. Mannose 1 phosphate guanylyltransferase, EC 2.7.7.13
   GTP + H+ + D-Mannose 1-phosphate => GDP-D-mannose + Diphosphate  (cytosol)
   Genes: k141_25_24 or k141_45_1

6. UTP:D-fructose-6-phosphate 1-phosphotransferase EC:2.7.1.11
   D-Fructose 6-phosphate + UTP => D-Fructose 1,6-bisphosphate + H+ + UDP  (cytosol)
   Genes: k141_19_118

Genes: k141_19_118, k141_44_213, k141_25_24, k141_45_1

Subsystem: Fructose and mannose metabolism